L-lysine biosynthesis I in an organism or community that the file does not name
Subsystem of GCA_000020225.1 (dienerlab/2026_strain_course), a genome-scale metabolic model of an organism or community that the file does not name. It holds 7 reactions and 6 genes.

- H+ + meso-2,6-Diaminopimelate => CO2 + L-Lysine in the cytosol. meso-2,6-diaminoheptanedioate carboxy-lyase (L-lysine-forming) (EC 4.1.1.20), encoded by CP001071_1_725. KEGG R00451; MetaNetX MNXR97141.
- ATP + L-Aspartate <=> ADP + 4-Phospho-L-aspartate in the cytosol. ATP:L-aspartate 4-phosphotransferase (EC 2.7.2.4), encoded by CP001071_1_1975. KEGG R00480; MetaNetX MNXR96085.
- Phosphate + NADP + L-Aspartate4-semialdehyde <=> H+ + NADPH + 4-Phospho-L-aspartate in the cytosol. L-Aspartate-4-semialdehyde:NADP+ oxidoreductase (phosphorylating) (EC 1.2.1.11), encoded by CP001071_1_1267. KEGG R02291; MetaNetX MNXR96039.
- Pyruvate + L-Aspartate4-semialdehyde => H2O + H+ + (2S,4S)-4-Hydroxy-2,3,4,5-tetrahydrodipicolinate in the cytosol. L-Aspartate-4-semialdehyde hydro-lyase (adding pyruvate and cyclizing) (EC 4.3.3.7), encoded by CP001071_1_258.
- H+ + NADH + (2S,4S)-4-Hydroxy-2,3,4,5-tetrahydrodipicolinate => H2O + NAD + tetrahydrodipicolinate in the cytosol. 2,3,4,5-Tetrahydrodipicolinate:NAD+ oxidoreductase (EC 1.17.1.8), encoded by CP001071_1_257.
- H+ + NADPH + (2S,4S)-4-Hydroxy-2,3,4,5-tetrahydrodipicolinate => H2O + NADP + tetrahydrodipicolinate in the cytosol. 2,3,4,5-Tetrahydrodipicolinate:NADP+ oxidoreductase (EC 1.17.1.8), encoded by CP001071_1_257.
- 2-Oxoglutarate + N-Succinyl-L-2,6-diaminopimelate <=> L-Glutamate + N-Succinyl-L-2-amino-6-oxopimelate in the cytosol. N-Succinyl-L-2,6-diaminoheptanedioate:2-oxoglutarate amino-transferase (EC 2.6.1.17), encoded by CP001071_1_875. KEGG R04475; MetaNetX MNXR104301.